Phosphatidylcholine Biosynthesis PC(18:4(6Z,9Z,12Z,15Z)/18:1(11Z)) (SMP0166482, PW168151)

Organism: Rattus norvegicus
Category: Metabolite Pathway / Metabolic
Propagated by homology from PW015411

Reactions among these elements
1. Ethanolamine + Adenosine triphosphate => O-Phosphoethanolamine + Adenosine diphosphate + Hydrogen Ion; catalysed by Choline/ethanolamine kinase (Chka)
2. Cytidine triphosphate + O-Phosphoethanolamine => Pyrophosphate + CDP-ethanolamine; catalysed by Ethanolamine-phosphate cytidylyltransferase (Pcyt2)
3. CDP-ethanolamine + DG(18:4(6Z,9Z,12Z,15Z)/18:1(11Z)/0:0) => Cytidine monophosphate + PE(18:4(6Z,9Z,12Z,15Z)/18:1(11Z)); catalysed by Choline/ethanolaminephosphotransferase
4. S-Adenosylmethionine + PE(18:4(6Z,9Z,12Z,15Z)/18:1(11Z)) => S-Adenosylhomocysteine + PE-NMe(18:4(6Z,9Z,12Z,15Z)/18:1(11Z)); catalysed by Phosphatidylethanolamine N-methyltransferase
5. PE-NMe(18:4(6Z,9Z,12Z,15Z)/18:1(11Z)) + S-Adenosylmethionine => PE-NMe2(18:4(6Z,9Z,12Z,15Z)/18:1(11Z)) + S-Adenosylhomocysteine; catalysed by Phosphatidylethanolamine N-methyltransferase
6. S-Adenosylmethionine + PE-NMe2(18:4(6Z,9Z,12Z,15Z)/18:1(11Z)) => S-Adenosylhomocysteine + PC(18:4(6Z,9Z,12Z,15Z)/18:1(11Z)); catalysed by Phosphatidylethanolamine N-methyltransferase
7. Choline + Adenosine triphosphate => Phosphorylcholine + Adenosine diphosphate; catalysed by Choline/ethanolamine kinase (Chka)
8. Phosphorylcholine + Cytidine triphosphate + Hydrogen Ion => CDP-Choline + Pyrophosphate; catalysed by Choline-phosphate cytidylyltransferase (Pcyt1a)
9. CDP-Choline + DG(18:4(6Z,9Z,12Z,15Z)/18:1(11Z)/0:0) => Cytidine monophosphate + Hydrogen Ion + PC(18:4(6Z,9Z,12Z,15Z)/18:1(11Z)); catalysed by Choline/ethanolaminephosphotransferase
10. Phosphorylcholine => CDP-Choline; catalysed by Choline-phosphate cytidylyltransferase A (Pcyt2)
11. PS(18:4(6Z,9Z,12Z,15Z)/18:1(11Z)) => PE(18:4(6Z,9Z,12Z,15Z)/18:1(11Z)) + Carbon dioxide; catalysed by Phosphatidylserine decarboxylase

Proteins
Ethanolamine-phosphate cytidylyltransferase (Pcyt2, Q6AZ30); Ethanolamine-phosphate cytidylyltransferase (Pcyt2, O88637); Phosphatidylethanolamine N-methyltransferase (Pemt, Q08388); Phosphatidylethanolamine N-methyltransferase (Pemt, Q5BK89); Choline-phosphate cytidylyltransferase; Choline/ethanolamine kinase; Choline/EthanolaminePhosphoTransferase

Genes in the diagram
Pcyt1b, Etnk2, Selenoi, Pisd

Metabolites
Adenosine diphosphate; Adenosine triphosphate; Carbon dioxide; CDP-Choline; CDP-ethanolamine; Choline; Cytidine monophosphate; Cytidine triphosphate; DG(18:4(6Z,9Z,12Z,15Z)/18:1(11Z)/0:0); Ethanolamine; Hydrogen Ion; O-Phosphoethanolamine; PC(18:4(6Z,9Z,12Z,15Z)/18:1(11Z)); PE(18:4(6Z,9Z,12Z,15Z)/18:1(11Z)); PE-NMe(18:4(6Z,9Z,12Z,15Z)/18:1(11Z)); PE-NMe2(18:4(6Z,9Z,12Z,15Z)/18:1(11Z)); Phosphorylcholine; PS(18:4(6Z,9Z,12Z,15Z)/18:1(11Z)); Pyrophosphate; S-Adenosylhomocysteine; S-Adenosylmethionine

Description
Phosphatidylcholines (PC) are a class of phospholipids that incorporate a phosphocholine headgroup into a diacylglycerol backbone. They are the most abundant phospholipid in eukaryotic cell membranes and has both structural and signalling roles. In eukaryotes, there exist two phosphatidylcholine biosynthesis pathways: the Kennedy pathway and the methylation pathway. The Kennedy pathway begins with the direct phosphorylation of free choline into phosphocholine followed by conversion into CDP-choline and subsequently phosphatidylcholine. It is the major synthesis route in animals. The methylation pathway involves the 3 successive methylations of phosphatidylethanolamine to form phosphatidylcholine. The first reaction of the Kennedy pathway involves the cytosol-localized enzyme choline/ethanolamine kinase catalyzing the conversion of choline into phosphocholine. Second, choline-phosphate cytidylyltransferase, localized to the endoplasmic reticulum membrane, catalyzes the conversion of phosphocholine to CDP-choline. Last, choline/ethanolaminephosphotransferase catalyzes phosphatidylcholine biosynthesis from CDP-choline. It requires either magnesium or manganese ions as cofactors. A parallel Kennedy pathway forms phosphatidylethanolamine from ethanolamine - the only difference being a different enzyme, ethanolamine-phosphate cytidylyltransferase, catalyzing the second step. Phosphatidylethanolamine is also synthesized from phosphatidylserine in the mitochondrial membrane by phosphatidylserine decarboxylase. Phosphatidylethanolamine funnels into the methylation pathway in which phosphatidylethanolamine N-methyltransferase (PEMT) then catalyzes three sequential N-methylation steps to convert phosphatidylethanolamine to phosphatidylcholine. PEMT uses S-adenosyl-L-methionine as a methyl donor.

References
PMID 10493918, PMID 15489334, PMID 22673903, PMID 15057822, PMID 15632090